A KEGG organism pathway
Organism: Fervidobacterium nodosum (Prokaryotes > Bacteria > Thermotogota > Fervidobacterium)
Genes are placed on KEGG's reference pathway by orthology. The organism may not use every step.

Reaction sequence 1
1) D-Fructose 6-phosphate + D-Glyceraldehyde 3-phosphate <=> D-Erythrose 4-phosphate + D-Xylulose 5-phosphate (R01067, EC 2.2.1.1). Catalysed by transketolase: Fnod_1680.
2) D-Erythrose 4-phosphate + D-Fructose 6-phosphate <=> Sedoheptulose 7-phosphate + D-Glyceraldehyde 3-phosphate. Sedoheptulose 7-phosphate + D-Glyceraldehyde 3-phosphate <=> D-Erythrose 4-phosphate + D-Fructose 6-phosphate (R08575, EC 2.2.1.2). Catalysed by transaldolase: Fnod_1229.
3) Sedoheptulose 7-phosphate + D-Glyceraldehyde 3-phosphate <=> D-Ribose 5-phosphate + D-Xylulose 5-phosphate (R01641, EC 2.2.1.1). Catalysed by transketolase: Fnod_1680.
4) D-Xylulose 5-phosphate <=> D-Ribulose 5-phosphate. D-Ribulose 5-phosphate <=> D-Xylulose 5-phosphate (R01529, EC 5.1.3.1). Catalysed by ribulose-phosphate 3-epimerase: Fnod_0985.
5) D-Ribulose 5-phosphate <=> D-Ribose 5-phosphate. D-Ribose 5-phosphate <=> D-Ribulose 5-phosphate (R01056, EC 5.3.1.6). Catalysed by ribose 5-phosphate isomerase B: Fnod_0790.

Reaction sequence 2
1) L-Serine => O-Acetyl-L-serine. L-Serine + Acetyl-CoA <=> O-Acetyl-L-serine + CoA (R00586, EC 2.3.1.30). Catalysed by serine O-acetyltransferase: Fnod_0465.
2) O-Acetyl-L-serine + Hydrogen sulfide => L-Cysteine. O-Acetyl-L-serine + Hydrogen sulfide <=> L-Cysteine + Acetate (R00897, EC 2.5.1.47). Catalysed by cysteine synthase: Fnod_0464.

Reaction sequence 3 (genes listed for only part of it)
1) L-Aspartate => 4-Phospho-L-aspartate. ATP + L-Aspartate <=> ADP + 4-Phospho-L-aspartate (R00480, EC 2.7.2.4). Catalysed by aspartate kinase: Fnod_0075; bifunctional aspartokinase / homoserine dehydrogenase 1: Fnod_1282.
2) 4-Phospho-L-aspartate => L-Aspartate 4-semialdehyde. L-Aspartate 4-semialdehyde + Orthophosphate + NADP+ <=> 4-Phospho-L-aspartate + NADPH + H+ (R02291, EC 1.2.1.11). Catalysed by aspartate-semialdehyde dehydrogenase: Fnod_0070.
3) L-Aspartate 4-semialdehyde => (2S,4S)-4-Hydroxy-2,3,4,5-tetrahydrodipicolinate. L-Aspartate 4-semialdehyde + Pyruvate <=> (2S,4S)-4-Hydroxy-2,3,4,5-tetrahydrodipicolinate + H2O (R10147, EC 4.3.3.7). Catalysed by 4-hydroxy-tetrahydrodipicolinate synthase: Fnod_0072.
4) (2S,4S)-4-Hydroxy-2,3,4,5-tetrahydrodipicolinate => 2,3,4,5-Tetrahydrodipicolinate. 2,3,4,5-Tetrahydrodipicolinate + NAD+ + H2O <=> (2S,4S)-4-Hydroxy-2,3,4,5-tetrahydrodipicolinate + NADH + H+ (R04198, EC 1.17.1.8). Catalysed by 4-hydroxy-tetrahydrodipicolinate reductase: Fnod_0073. Alternatively: 2,3,4,5-Tetrahydrodipicolinate + NADP+ + H2O <=> (2S,4S)-4-Hydroxy-2,3,4,5-tetrahydrodipicolinate + NADPH + H+ (R04199, EC 1.17.1.8). Catalysed by 4-hydroxy-tetrahydrodipicolinate reductase: Fnod_0073.
5) 2,3,4,5-Tetrahydrodipicolinate => N-Acetyl-L-2-amino-6-oxopimelate. 2,3,4,5-Tetrahydrodipicolinate + Acetyl-CoA + H2O <=> N-Acetyl-L-2-amino-6-oxopimelate + CoA (R04364, EC 2.3.1.89). Catalysed by tetrahydrodipicolinate N-acetyltransferase: Fnod_0074.
6) N-Acetyl-L-2-amino-6-oxopimelate => N6-Acetyl-LL-2,6-diaminoheptanedioate. Reaction R04467. No gene is listed for this step.
7) N6-Acetyl-LL-2,6-diaminoheptanedioate => LL-2,6-Diaminoheptanedioate. N6-Acetyl-LL-2,6-diaminoheptanedioate + H2O <=> Acetate + LL-2,6-Diaminoheptanedioate (R02733, EC 3.5.1.47). Catalysed by N-acetyldiaminopimelate deacetylase: Fnod_0081.
8) LL-2,6-Diaminoheptanedioate <=> meso-2,6-Diaminoheptanedioate (R02735, EC 5.1.1.7). Catalysed by diaminopimelate epimerase: Fnod_0071.
9) meso-2,6-Diaminoheptanedioate => L-Lysine. meso-2,6-Diaminoheptanedioate <=> L-Lysine + CO2 (R00451, EC 4.1.1.20). Catalysed by diaminopimelate decarboxylase: Fnod_0425.

Reaction sequence 4 (genes listed for only part of it)
1) L-Aspartate => 4-Phospho-L-aspartate. Reaction R00480 (Fnod_0075, Fnod_1282), as in step 1 of reaction sequence 3.
2) 4-Phospho-L-aspartate => L-Aspartate 4-semialdehyde. Reaction R02291 (Fnod_0070), as in step 2 of reaction sequence 3.
3) L-Aspartate 4-semialdehyde => (2S,4S)-4-Hydroxy-2,3,4,5-tetrahydrodipicolinate. Reaction R10147 (Fnod_0072), as in step 3 of reaction sequence 3.
4) (2S,4S)-4-Hydroxy-2,3,4,5-tetrahydrodipicolinate => 2,3,4,5-Tetrahydrodipicolinate. Reaction R04198 (Fnod_0073), as in step 4 of reaction sequence 3. Alternatively: Reaction R04199 (Fnod_0073), as in step 4 of reaction sequence 3.
5) 2,3,4,5-Tetrahydrodipicolinate => N-Succinyl-2-L-amino-6-oxoheptanedioate. Reaction R04365. No gene is listed for this step.
6) N-Succinyl-2-L-amino-6-oxoheptanedioate => N-Succinyl-LL-2,6-diaminoheptanedioate. N-Succinyl-LL-2,6-diaminoheptanedioate + 2-Oxoglutarate <=> N-Succinyl-2-L-amino-6-oxoheptanedioate + L-Glutamate (R04475, EC 2.6.1.17). Catalysed by acetylornithine/N-succinyldiaminopimelate aminotransferase: Fnod_0076.
7) N-Succinyl-LL-2,6-diaminoheptanedioate => LL-2,6-Diaminoheptanedioate. N-Succinyl-LL-2,6-diaminoheptanedioate + H2O <=> Succinate + LL-2,6-Diaminoheptanedioate (R02734, EC 3.5.1.18). Catalysed by succinyl-diaminopimelate desuccinylase: Fnod_1046.
8) LL-2,6-Diaminoheptanedioate => meso-2,6-Diaminoheptanedioate. Reaction R02735 (Fnod_0071), as in step 8 of reaction sequence 3.
9) meso-2,6-Diaminoheptanedioate => L-Lysine. Reaction R00451 (Fnod_0425), as in step 9 of reaction sequence 3.

Reaction sequence 5 (genes listed for only part of it)
1) L-Aspartate => 4-Phospho-L-aspartate. Reaction R00480 (Fnod_0075, Fnod_1282), as in step 1 of reaction sequence 3.
2) 4-Phospho-L-aspartate => L-Aspartate 4-semialdehyde. Reaction R02291 (Fnod_0070), as in step 2 of reaction sequence 3.
3) L-Aspartate 4-semialdehyde => L-Homoserine. L-Homoserine + NAD+ <=> L-Aspartate 4-semialdehyde + NADH + H+ (R01773, EC 1.1.1.3). Catalysed by bifunctional aspartokinase / homoserine dehydrogenase 1: Fnod_1282. Alternatively: L-Homoserine + NADP+ <=> L-Aspartate 4-semialdehyde + NADPH + H+ (R01775, EC 1.1.1.3). Catalysed by bifunctional aspartokinase / homoserine dehydrogenase 1: Fnod_1282.
4) L-Homoserine => O-Succinyl-L-homoserine. Reaction R01777. No gene is listed for this step.
5) O-Succinyl-L-homoserine => L-Cystathionine. Reaction R03260. No gene is listed for this step.
6) From the product of step 3: L-Homoserine => O-Phospho-L-homoserine. Reaction R01771. No gene is listed for this step.
7) O-Phospho-L-homoserine => L-Cystathionine. Reaction R13363. No gene is listed for this step.
8) L-Cystathionine => L-Homocysteine. L-Cystathionine + H2O <=> L-Homocysteine + Ammonia + Pyruvate (R01286, EC 4.4.1.13). Catalysed by cysteine-S-conjugate beta-lyase: Fnod_0217.
9) L-Homocysteine => L-Methionine. 5-Methyltetrahydrofolate + L-Homocysteine <=> Tetrahydrofolate + L-Methionine (R00946, EC 2.1.1.13). Catalysed by 5-methyltetrahydrofolate--homocysteine methyltransferase: Fnod_0772.

Reaction sequence 6 (genes listed for only part of it)
1) Glycerone phosphate <=> D-Glyceraldehyde 3-phosphate. D-Glyceraldehyde 3-phosphate <=> Glycerone phosphate (R01015, EC 5.3.1.1). Catalysed by triosephosphate isomerase (TIM): Fnod_0738.
2) D-Glyceraldehyde 3-phosphate <=> 3-Phospho-D-glyceroyl phosphate. D-Glyceraldehyde 3-phosphate + Orthophosphate + NAD+ <=> 3-Phospho-D-glyceroyl phosphate + NADH + H+ (R01061, EC 1.2.1.12). Catalysed by glyceraldehyde 3-phosphate dehydrogenase (phosphorylating): Fnod_0740.
3) 3-Phospho-D-glyceroyl phosphate <=> 3-Phospho-D-glycerate. ATP + 3-Phospho-D-glycerate <=> ADP + 3-Phospho-D-glyceroyl phosphate (R01512, EC 2.7.2.3). Catalysed by phosphoglycerate kinase: Fnod_0739.
4) 3-Phospho-D-glycerate <=> 2-Phospho-D-glycerate. 2-Phospho-D-glycerate <=> 3-Phospho-D-glycerate (R01518, EC 5.4.2.12). Catalysed by 2,3-bisphosphoglycerate-independent phosphoglycerate mutase: Fnod_0732.
5) 2-Phospho-D-glycerate <=> Phosphoenolpyruvate. 2-Phospho-D-glycerate <=> Phosphoenolpyruvate + H2O (R00658, EC 4.2.1.11). Catalysed by enolase 1/2/3: Fnod_1726.
6) Phosphoenolpyruvate => Pyruvate. Reaction R00200. No gene is listed for this step.

Reaction sequence 7 (genes listed for only part of it)
1) D-Ribulose 5-phosphate + Formaldehyde <=> D-arabino-Hex-3-ulose 6-phosphate. Reaction R05338. No gene is listed for this step.
2) D-arabino-Hex-3-ulose 6-phosphate <=> D-Fructose 6-phosphate. Reaction R05339. No gene is listed for this step.
3) D-Fructose 6-phosphate <=> D-Fructose 1,6-bisphosphate. ATP + D-Fructose 6-phosphate <=> ADP + D-Fructose 1,6-bisphosphate (R00756, EC 2.7.1.11). Catalysed by 6-phosphofructokinase 1: Fnod_1661; 6-phosphofructokinase 2: Fnod_1351; ATP-dependent phosphofructokinase / diphosphate-dependent phosphofructokinase: Fnod_1343, Fnod_1550.
4) D-Fructose 1,6-bisphosphate <=> D-Glyceraldehyde 3-phosphate. D-Fructose 1,6-bisphosphate <=> Glycerone phosphate + D-Glyceraldehyde 3-phosphate (R01068, EC 4.1.2.13). Catalysed by fructose-bisphosphate aldolase, class II: Fnod_0761.

Further reactions
- 3-Methyl-2-oxobutanoic acid <=> L-Valine. L-Valine + 2-Oxoglutarate <=> 3-Methyl-2-oxobutanoic acid + L-Glutamate (R01214, EC 2.6.1.42). Catalysed by branched-chain amino acid aminotransferase: Fnod_0968.
- (S)-3-Methyl-2-oxopentanoic acid <=> L-Isoleucine. L-Isoleucine + 2-Oxoglutarate <=> (S)-3-Methyl-2-oxopentanoic acid + L-Glutamate (R02199, EC 2.6.1.42). Catalysed by branched-chain amino acid aminotransferase: Fnod_0968.
- N-Acetyl-L-glutamate 5-semialdehyde => N-Acetylornithine. N-Acetylornithine + 2-Oxoglutarate <=> N-Acetyl-L-glutamate 5-semialdehyde + L-Glutamate (R02283, EC 2.6.1.11). Catalysed by acetylornithine/N-succinyldiaminopimelate aminotransferase: Fnod_0076.
- L-Methionine => S-Adenosyl-L-methionine. Orthophosphate + Diphosphate + S-Adenosyl-L-methionine <=> ATP + L-Methionine + H2O (R00177, EC 2.5.1.6). Catalysed by S-adenosylmethionine synthetase: Fnod_0125.
- S-Adenosyl-L-homocysteine => S-Ribosyl-L-homocysteine. S-Adenosyl-L-homocysteine + H2O <=> S-Ribosyl-L-homocysteine + Adenine (R00194, EC 3.2.2.9). Catalysed by adenosylhomocysteine nucleosidase: Fnod_0825.
- Indoleglycerol phosphate => L-Tryptophan. L-Serine + Indoleglycerol phosphate <=> L-Tryptophan + D-Glyceraldehyde 3-phosphate + H2O (R02722, EC 4.2.1.20). Catalysed by tryptophan synthase beta chain: Fnod_1254.
- Carbamoyl phosphate + L-Ornithine => L-Citrulline. Carbamoyl phosphate + L-Ornithine <=> Orthophosphate + L-Citrulline (R01398, EC 2.1.3.3). Catalysed by ornithine carbamoyltransferase: Fnod_0704.
- O-Phospho-L-serine => L-Serine. O-Phospho-L-serine + H2O <=> L-Serine + Orthophosphate (R00582, EC 3.1.3.3). Catalysed by phosphoserine phosphatase: Fnod_0369.
- Phenylpyruvate => L-Phenylalanine. L-Phenylalanine + 2-Oxoglutarate <=> Phenylpyruvate + L-Glutamate (R00694, EC 2.6.1.1). Catalysed by aspartate aminotransferase: Fnod_0063, Fnod_0973, Fnod_1182.
- 3-(4-Hydroxyphenyl)pyruvate => L-Tyrosine. L-Tyrosine + 2-Oxoglutarate <=> 3-(4-Hydroxyphenyl)pyruvate + L-Glutamate (R00734, EC 2.6.1.1). Catalysed by aspartate aminotransferase: Fnod_0063, Fnod_0973, Fnod_1182.
- D-Ribose 5-phosphate => 5-Phospho-alpha-D-ribose 1-diphosphate. ATP + D-Ribose 5-phosphate <=> AMP + 5-Phospho-alpha-D-ribose 1-diphosphate (R01049, EC 2.7.6.1). Catalysed by ribose-phosphate pyrophosphokinase: Fnod_0604.
- L-Histidinol phosphate => L-Histidinol. L-Histidinol phosphate + H2O <=> L-Histidinol + Orthophosphate (R03013, EC 3.1.3.15). Catalysed by histidinol-phosphatase (PHP family): Fnod_0198.
- L-Aspartate <=> Oxaloacetate. L-Aspartate + 2-Oxoglutarate <=> Oxaloacetate + L-Glutamate (R00355, EC 2.6.1.1). Catalysed by aspartate aminotransferase: Fnod_0063, Fnod_0973, Fnod_1182.
- L-Glutamate => L-Glutamine. ATP + L-Glutamate + Ammonia <=> ADP + Orthophosphate + L-Glutamine (R00253, EC 6.3.1.2). Catalysed by glutamine synthetase: Fnod_0261, Fnod_1449.
- L-Glutamine => L-Glutamate. 2 L-Glutamate + NADP+ <=> L-Glutamine + 2-Oxoglutarate + NADPH + H+ (R00114, EC 1.4.1.13). Catalysed by glutamate synthase (NADPH) small chain: Fnod_1736.
- Glycine <=> L-Serine. 5,10-Methylenetetrahydrofolate + Glycine + H2O <=> Tetrahydrofolate + L-Serine (R00945, EC 2.1.2.1). Catalysed by glycine hydroxymethyltransferase: Fnod_0085.
- L-Serine => Pyruvate. L-Serine <=> Pyruvate + Ammonia (R00220, EC 4.3.1.17). Catalysed by L-serine dehydratase: Fnod_1474, Fnod_1475.
- O-Phospho-L-serine => L-Cysteine. O-Phospho-L-serine + Hydrogen sulfide <=> L-Cysteine + Orthophosphate (R07274, EC 2.5.1.47). Catalysed by cysteine synthase: Fnod_0464.
- L-Leucine <=> 4-Methyl-2-oxopentanoate. L-Leucine + 2-Oxoglutarate <=> 4-Methyl-2-oxopentanoate + L-Glutamate (R01090, EC 2.6.1.42). Catalysed by branched-chain amino acid aminotransferase: Fnod_0968.

This pathway is Biosynthesis of amino acids - Fervidobacterium nodosum.
KEGG pathway fno01230
Class: Pathway map

Modules complete in this genome
- Cysteine biosynthesis, serine => cysteine (M00021)
- PRPP biosynthesis, ribose-5P => PRPP (M00005)
- Pentose phosphate pathway, non-oxidative phase, fructose-6P => ribose-5P (M00007)
